Cardiolipin Biosynthesis CL(14:0/15:0/16:0/i-20:0) (SMP0199379)

Organism: Homo sapiens
Category: Metabolic

Description
Cardiolipin (CL) is an important component of the inner mitochondrial membrane where it constitutes about 20% of the total lipid composition. It is essential for the optimal function of numerous enzymes that are involved in mitochondrial energy metabolism (Wikipedia). Cardiolipin biosynthesis occurs mainly in the mitochondria, but there also exists an alternative synthesis route for CDP-diacylglycerol that takes place in the endoplasmic reticulum. This second route may supplement this pathway. All membrane-localized enzymes are coloured dark green in the image. First, dihydroxyacetone phosphate (or glycerone phosphate) from glycolysis is used by the cytosolic enzyme glycerol-3-phosphate dehydrogenase [NAD(+)] to synthesize sn-glycerol 3-phosphate. Second, the mitochondrial outer membrane enzyme glycerol-3-phosphate acyltransferase esterifies an acyl-group to the sn-1 position of sn-glycerol 3-phosphate to form 1-acyl-sn-glycerol 3-phosphate (lysophosphatidic acid or LPA). Third, the enzyme 1-acyl-sn-glycerol-3-phosphate acyltransferase converts LPA into phosphatidic acid (PA or 1,2-diacyl-sn-glycerol 3-phosphate) by esterifying an acyl-group to the sn-2 position of the glycerol backbone. PA is then transferred to the inner mitochondrial membrane to continue cardiolipin synthesis. Fourth, magnesium-dependent phosphatidate cytidylyltransferase catalyzes the conversion of PA into CDP-diacylglycerol. Fifth, CDP-diacylglycerol--glycerol-3-phosphate 3-phosphatidyltransferase synthesizes phosphatidylglycerophosphate (PGP). Sixth, phosphatidylglycerophosphatase and protein-tyrosine phosphatase dephosphorylates PGP to form phosphatidylglycerol (PG). Last, cardiolipin synthase catalyzes the synthesis of cardiolipin by transferring a phosphatidyl group from a second CDP-diacylglycerol to PG. It requires a divalent metal cation cofactor.

Proteins
Glycerol-3-phosphate dehydrogenase [NAD(+)], cytoplasmic (GPD1, P21695); 1-Acyl-sn-glycerol-3-phosphate acyltransferase epsilon (AGPAT5, Q9NUQ2); Phosphatidate cytidylyltransferase 2 (CDS2, O95674); CDP-diacylglycerol--glycerol-3-phosphate 3-phosphatidyltransferase, mitochondrial (PGS1, Q32NB8); Phosphatidylglycerophosphatase and protein-tyrosine phosphatase 1 (PTPMT1, Q8WUK0); Cardiolipin synthase (CRLS1, Q9UJA2); Glycerol-3-phosphate acyltransferase

Genes in the diagram
GPAM

Metabolites
CDP-DG(14:0/15:0); Coenzyme A; Cytidine monophosphate; Cytidine triphosphate; Dihydroxyacetone phosphate; Glycerol 3-phosphate; Hydrogen Ion; LysoPA(14:0/0:0); NAD; NADH; PA(14:0/15:0); Pentadecanoyl-CoA; PG(16:0/16:0); PGP(14:0/15:0); Phosphate; Pyrophosphate; Tetradecanoyl-CoA ; Water

Reactions among these elements
1. Dihydroxyacetone phosphate + NADH => Glycerol 3-phosphate + NAD; catalysed by Glycerol-3-phosphate dehydrogenase [NAD(+)], cytoplasmic (GPD1)
2. CDP-DG(14:0/15:0) + Glycerol 3-phosphate => PGP(14:0/15:0) + Cytidine monophosphate; catalysed by CDP-diacylglycerol--glycerol-3-phosphate 3-phosphatidyltransferase, mitochondrial
3. Tetradecanoyl-CoA  + Glycerol 3-phosphate => Coenzyme A + LysoPA(14:0/0:0); catalysed by Glycerol-3-phosphate acyltransferase (GPAM), glycerol-3-phosphate acyltransferase
4. LysoPA(14:0/0:0) + Pentadecanoyl-CoA => Coenzyme A + PA(14:0/15:0); catalysed by 1-Acyl-sn-glycerol-3-phosphate acyltransferase epsilon

References
PMID 16678169, PMID 21173190, PMID 22409430, PMID 18238778, PMID 16460752, PMID 24549054, PMID 7772607, PMID 14702039, PMID 17974005